Lactobacillus parabuchneri strain FAM21835 (Tjmoutinho/Lactobacillus): Anthocyanin biosynthesis
Organism: Lentilactobacillus parabuchneri
6 reactions and 1 gene.
The model file names no subsystems; reactions are grouped by the subsystem or pathway that their identifiers have in BiGG, VMH, KEGG or MetaCyc, so a group may be only a fragment of its pathway.

- 4-Coumaroyl-CoA + Pelargonin ⇌ CoA + Pelargonidin 3-O-beta-D-glucoside 5-O-(6-coumaroyl-beta-D-glucoside) in the cytosol. hydroxycinnamoyl-CoA:anthocyanidin 3,5-diglucoside 5-O-glucoside-6'''-O-hydroxycinnamoyltransferase (EC 2.3.1.153), encoded by 152331_._24_._peg_._1702.
- Caffeoyl-CoA + Cyanin ⇌ CoA + Cyanidin 3-glucoside 5-caffeoylglucoside in the cytosol. hydroxycinnamoyl-CoA:anthocyanidin 3,5-diglucoside 5-O-glucoside-6'''-O-hydroxycinnamoyltransferase (EC 2.3.1.153), encoded by 152331_._24_._peg_._1702.
- Caffeoyl-CoA + Delphin ⇌ CoA + Delphinidin 3-glucoside 5-caffoyl-glucoside in the cytosol. hydroxycinnamoyl-CoA:anthocyanidin 3,5-diglucoside 5-O-glucoside-6'''-O-hydroxycinnamoyltransferase (EC 2.3.1.153), encoded by 152331_._24_._peg_._1702.
- 4-Coumaroyl-CoA + Delphin ⇌ CoA + Delphinidin 3-O-beta-D-glucoside 5-O-(6-coumaroyl-beta-D-glucoside) in the cytosol. hydroxycinnamoyl-CoA:anthocyanidin 3,5-diglucoside 5-O-glucoside-6'''-O-hydroxycinnamoyltransferase (EC 2.3.1.153), encoded by 152331_._24_._peg_._1702.
- Caffeoyl-CoA + Pelargonin ⇌ CoA + Pelargonidin 3-glucoside 5-caffeoylglucoside in the cytosol. hydroxycinnamoyl-CoA:anthocyanidin 3,5-diglucoside 5-O-glucoside-6'''-O-hydroxycinnamoyltransferase (EC 2.3.1.153), encoded by 152331_._24_._peg_._1702.
- 4-Coumaroyl-CoA + Cyanin ⇌ CoA + Cyanidin 3-O-beta-D-glucoside 5-O-(6-coumaroyl-beta-D-glucoside) in the cytosol. hydroxycinnamoyl-CoA:anthocyanidin 3,5-diglucoside 5-O-glucoside-6'''-O-hydroxycinnamoyltransferase (EC 2.3.1.153), encoded by 152331_._24_._peg_._1702.